De Novo Triacylglycerol Biosynthesis TG(14:1(9Z)/20:2(11Z,14Z)/18:3(6Z,9Z,12Z)) (PW141652)

Organism: Mus musculus
Category: Metabolic
Propagated by homology from PW033456

Reactions among these elements:
1. Dihydroxyacetone phosphate + NADH => Glycerol 3-phosphate + NAD; enzyme: Glycerol-3-phosphate dehydrogenase [NAD(+)], cytoplasmic (Gpd1)
2. Myristoleoyl-CoA + Glycerol 3-phosphate => Coenzyme A + LysoPA(14:1(9Z)/0:0); enzyme: Glycerol-3-phosphate acyltransferase (Gpam)
3. LysoPA(14:1(9Z)/0:0) + Eicosadienoyl-CoA => Coenzyme A + PA(14:1(9Z)/20:2(11Z,14Z)); enzyme: 1-Acyl-sn-glycerol-3-phosphate acyltransferase (Agpat2)
4. PA(14:1(9Z)/20:2(11Z,14Z)) + Water => DG(14:1(9Z)/20:2(11Z,14Z)/0:0) + Phosphate; enzyme: Phosphatidate phosphatase (Lpin1)
5. DG(14:1(9Z)/20:2(11Z,14Z)/0:0) + γ-Linolenoyl-CoA => TG(14:1(9Z)/20:2(11Z,14Z)/18:3(6Z,9Z,12Z)) + Coenzyme A; enzyme: Diacylglycerol O-acyltransferase

Proteins:
Glycerol-3-phosphate dehydrogenase [NAD(+)], cytoplasmic (Gpd1, P13707); Glycerol-3-phosphate dehydrogenase [NAD(+)], cytoplasmic (Gpd1, Q5DTS5); Glycerol-3-phosphate acyltransferase; 1-acyl-sn-glycerol-3-phosphate acyltransferase

Genes in the diagram:
Gpam, Agpat1, Lpin1, Dgat1

Metabolites:
Coenzyme A; DG(14:1(9Z)/20:2(11Z,14Z)/0:0); Dihydroxyacetone phosphate; Eicosadienoyl-CoA; Glycerol 3-phosphate; Hydrogen Ion; LysoPA(14:1(9Z)/0:0); Myristoleoyl-CoA; NAD; NADH; PA(14:1(9Z)/20:2(11Z,14Z)); Phosphate; TG(14:1(9Z)/20:2(11Z,14Z)/18:3(6Z,9Z,12Z)); Water; γ-Linolenoyl-CoA

Summary:
A triglyceride (TG, triacylglycerol, TAG, or triacylglyceride) is an ester derived from glycerol and three fatty acids. Triglycerides are the main constituents of body fat in humans and other animals, as well as vegetable fat. They are also present in the blood to enable the bidirectional transference of adipose fat and blood glucose from the liver, and are a major component of human skin oils. (Wikipedia) De novo biosynthesis of triglycerides is also known as the phosphatidic acid pathway, and it is mainly associated with the liver and adipose tissue. All membrane-localized enzymes are coloured dark green in the image. First, dihydroxyacetone phosphate (or glycerone phosphate) from glycolysis is used by the cytosolic enzyme glycerol-3-phosphate dehydrogenase [NAD(+)] to synthesize sn-glycerol 3-phosphate. Second, the mitochondrial outer membrane enzyme glycerol-3-phosphate acyltransferase esterifies an acyl-group to the sn-1 position of sn-glycerol 3-phosphate to form 1-acyl-sn-glycerol 3-phosphate (lysophosphatidic acid or LPA). The next three steps are localized to the endoplasmic reticulum membrane. The enzyme 1-acyl-sn-glycerol-3-phosphate acyltransferase converts LPA into phosphatidic acid (1,2-diacyl-sn-glycerol 3-phosphate) by esterifying an acyl-group to the sn-2 position of the glycerol backbone. Next, magnesium-dependent phosphatidate phosphatase catalyzes the conversion of phosphatidic acid into diacylglycerol. Last, the enzyme diacylglycerol O-acyltransferase synthesizes triacylglycerol from diacylglycerol and a fatty acyl-CoA.